Taurine and hypotaurine metabolism in Methanothermobacter marburgensis (strain DSM 2133 / 14651 / NBRC 100331 / OCM 82 / Marburg)
Subsystem of Path2Models BMID000000141486, a genome-scale metabolic model of Methanothermobacter marburgensis (strain DSM 2133 / 14651 / NBRC 100331 / OCM 82 / Marburg). It holds 1 reaction and 1 gene.
The model assigns no subsystems; reactions are grouped by the KEGG pathway of their KEGG reaction, so a group may be only a fragment of its pathway. Arrows are two-way because the pipeline did not curate directions.

1. L-glutamate:NAD+ oxidoreductase (deaminating) (MNXR32818_i), EC 1.4.1.2, 1.4.1.3, 1.4.1.4
   H2O + NAD(+) + L-glutamate <=> H(+) + NADH(2-) + NH4(+) + 2-oxoglutarate  (intracellular)
   Genes: MTBMA_RS02285
   KEGG R00243